One subsystem of Clostridium difficile 630 (csbl/Jenior_CdifficileGENRE_2021), a genome-scale metabolic model of Clostridioides difficile 630: 11 reactions and 11 genes.
The model file names no subsystems; reactions are grouped by the subsystem or pathway that their identifiers have in BiGG, VMH, KEGG or MetaCyc, so a group may be only a fragment of its pathway.

- H2O + Maltose -> 2 D-Glucose in the cytosol. maltose glucohydrolase (EC 3.2.1.20), encoded by 272563_._8_._peg_._3156.
- Phosphate + TRHL <-> D-Glucose + beta-D-Glucose 1-phosphate in the cytosol. alpha,alpha-Trehalose:orthophosphate beta-D-glucosyltransferase (EC 2.4.1.64), encoded by 272563_._8_._peg_._2303.
- Phosphate + Maltose <-> D-Glucose + beta-D-Glucose 1-phosphate in the cytosol. Maltose:phosphate 1-beta-D-glucosyltransferase (EC 2.4.1.8), encoded by 272563_._8_._peg_._2303.
- H2O + Trehalose 6-phosphate <-> D-Glucose + D-glucose-6-phosphate in the cytosol. alpha,alpha-Trehalose-6-phosphate phosphoglucohydrolase (EC 3.2.1.122, 3.2.1.93), encoded by 272563_._8_._peg_._3235.
- H2O + Starch <-> D-Glucose + Amylose in the cytosol. Dextrin 6-alpha-D-glucanohydrolase (EC 3.2.1.33), encoded by 272563_._8_._peg_._42.
- beta-D-Glucose 1-phosphate <-> beta-D-Glucose 6-phosphate in the cytosol. beta-D-Glucose 1-phosphate 1,6-phosphomutase (EC 5.4.2.6), no gene assigned.
- ATP + Glucose-1-phosphate -> PPi + ADPglucose in the cytosol. ATP:alpha-D-glucose-1-phosphate adenylyltransferase (EC 2.7.7.27), encoded by 272563_._8_._peg_._921 and 272563_._8_._peg_._922.
- H+ + Glucose-1-phosphate + 1,3-Bisphospho-D-glycerate <-> 3-Phosphoglycerate + alpha-D-glucose-1,6-biphosphate in the cytosol. 3-phospho-D-glyceroyl-phosphate:alpha-D-glucose-1-phosphate 6-phosphotransferase (EC 2.7.1.106), encoded by 272563_._8_._peg_._3558.
- H2O + maltose-6-phosphate -> D-Glucose + D-glucose-6-phosphate in the cytosol. Maltose-6'-phosphate 6-phosphoglucohydrolase (EC 3.2.1.122), encoded by 272563_._8_._peg_._1405 or 272563_._8_._peg_._2631 or 272563_._8_._peg_._3204 or 272563_._8_._peg_._903.
- UDP-glucose + D-Fructose <-> UDP + Sucrose in the cytosol. UDPglucose:D-fructose 2-alpha-D-glucosyltransferase (EC 2.4.1.13), no gene assigned.
- UDP-glucose + D-fructose-6-phosphate <-> UDP + 6-Phosphosucrose in the cytosol. UDPglucose:D-fructose-6-phosphate 2-alpha-D-glucosyltransferase (EC 2.4.1.14), no gene assigned.

Genes: 272563_._8_._peg_._3156, 272563_._8_._peg_._921, 272563_._8_._peg_._922, 272563_._8_._peg_._2303, 272563_._8_._peg_._3558, 272563_._8_._peg_._3235, 272563_._8_._peg_._1405, 272563_._8_._peg_._2631, 272563_._8_._peg_._3204, 272563_._8_._peg_._903, 272563_._8_._peg_._42

Subsystem: Starch and sucrose metabolism